A KEGG organism pathway
Organism: Methanothermobacter sp. CaT2 (Prokaryotes > Archaea > Methanobacteriota > Methanothermobacter)
The steps and any description are KEGG's general ones. This genome's genes are matched to them by orthology.

Genes
- MTCT_1615: 60S ribosomal export protein NMD3 [K07562]

The pathway described above: Nucleocytoplasmic transport - Methanothermobacter sp. CaT2
KEGG pathway metc03013
Class: Genetic Information Processing > Translation
